Phenylalanine metabolism in Ehrlichia canis (strain Jake)
Subsystem of Path2Models BMID000000142003, a genome-scale metabolic model of Ehrlichia canis (strain Jake). It holds 4 reactions and 1 gene.
The model assigns no subsystems; reactions are grouped by the KEGG pathway of their KEGG reaction, so a group may be only a fragment of its pathway. Arrows are two-way because the pipeline did not curate directions.

1. L-Phenylalanine:2-oxoglutarate aminotransferase (MNXR32168_i), EC 2.6.1.1, 2.6.1.24, 2.6.1.42, 2.6.1.5, 2.6.1.57, 2.6.1.58, 2.6.1.60, 2.6.1.7, 2.6.1.9
   2-oxoglutarate + L-phenylalanine ⇌ keto-phenylpyruvate + L-glutamate  (intracellular)
   Genes: Ecaj_0333

2. L-phenylalanine:NAD+ oxidoreductase (deaminating) (MNXR7121_i), EC 1.4.1.20, 1.4.1.9
   H2O + NAD(+) + L-phenylalanine ⇌ H(+) + NADH(2-) + NH4(+) + keto-phenylpyruvate  (intracellular)
   Genes: Ecaj_0333

3. L-Phenylalanine:oxygen oxidoreductase (deaminating) (MNXR10200_i), EC 1.4.3.2
   H2O + dioxygen + L-phenylalanine ⇌ NH4(+) + keto-phenylpyruvate + hydrogen peroxide  (intracellular)
   Genes: Ecaj_0333

4. L-phenylalanine:pyruvate aminotransferase (MNXR8072_i), EC 2.6.1.58
   pyruvate + L-phenylalanine ⇌ keto-phenylpyruvate + L-alanine zwitterion  (intracellular)
   Genes: Ecaj_0333